Metabolic pathways - Thermoflavifilum sp. (part 3 of 6)
KEGG pathway theo01100
Organism: Thermoflavifilum sp. (Prokaryotes > Bacteria > Bacteroidota > Thermoflavifilum)
Derived from the reference map by orthology, which does not show that the pathway is active here.

[De novo purine biosynthesis, PRPP + glutamine => IMP (module M00048, partly present)]
Step 2: 5-Phosphoribosylamine <=> 5'-Phosphoribosylglycinamide. ATP + 5-Phosphoribosylamine + Glycine <=> ADP + Orthophosphate + 5'-Phosphoribosylglycinamide (R04144, EC 6.3.4.13). Catalysed by phosphoribosylamine---glycine ligase: purD (IMW88_06725).
Step 3: 5'-Phosphoribosylglycinamide <=> 5'-Phosphoribosyl-N-formylglycinamide. 10-Formyltetrahydrofolate + 5'-Phosphoribosylglycinamide <=> Tetrahydrofolate + 5'-Phosphoribosyl-N-formylglycinamide (R04325, EC 2.1.2.2). Catalysed by phosphoribosylglycinamide formyltransferase 1: IMW88_03490.
Step 4: 5'-Phosphoribosyl-N-formylglycinamide <=> 2-(Formamido)-N1-(5'-phosphoribosyl)acetamidine. ATP + 5'-Phosphoribosyl-N-formylglycinamide + L-Glutamine + H2O <=> ADP + Orthophosphate + 2-(Formamido)-N1-(5'-phosphoribosyl)acetamidine + L-Glutamate (R04463, EC 6.3.5.3). Catalysed by phosphoribosylformylglycinamidine synthase subunit PurS: purS (IMW88_01015); phosphoribosylformylglycinamidine synthase subunit PurQ / glutaminase: purQ (IMW88_07120); phosphoribosylformylglycinamidine synthase subunit PurL: purL (IMW88_09765).
Step 5: 2-(Formamido)-N1-(5'-phosphoribosyl)acetamidine <=> Aminoimidazole ribotide. ATP + 2-(Formamido)-N1-(5'-phosphoribosyl)acetamidine <=> ADP + Orthophosphate + Aminoimidazole ribotide (R04208, EC 6.3.3.1). Catalysed by phosphoribosylformylglycinamidine cyclo-ligase: IMW88_01370.
Step 6: Aminoimidazole ribotide <=> 5-Carboxyamino-1-(5-phospho-D-ribosyl)imidazole. ATP + Aminoimidazole ribotide + HCO3- <=> ADP + Orthophosphate + 5-Carboxyamino-1-(5-phospho-D-ribosyl)imidazole (R07404, EC 6.3.4.18). Catalysed by 5-(carboxyamino)imidazole ribonucleotide synthase: IMW88_01900.
Step 7: 5-Carboxyamino-1-(5-phospho-D-ribosyl)imidazole <=> 1-(5-Phospho-D-ribosyl)-5-amino-4-imidazolecarboxylate (R07405, EC 5.4.99.18). Catalysed by 5-(carboxyamino)imidazole ribonucleotide mutase: purE (IMW88_01895).
Step 8: 1-(5-Phospho-D-ribosyl)-5-amino-4-imidazolecarboxylate <=> 1-(5'-Phosphoribosyl)-5-amino-4-(N-succinocarboxamide)-imidazole. ATP + 1-(5-Phospho-D-ribosyl)-5-amino-4-imidazolecarboxylate + L-Aspartate <=> ADP + Orthophosphate + 1-(5'-Phosphoribosyl)-5-amino-4-(N-succinocarboxamide)-imidazole (R04591, EC 6.3.2.6). Catalysed by phosphoribosylaminoimidazole-succinocarboxamide synthase: IMW88_08145.
Step 9: 1-(5'-Phosphoribosyl)-5-amino-4-(N-succinocarboxamide)-imidazole <=> 1-(5'-Phosphoribosyl)-5-amino-4-imidazolecarboxamide. 1-(5'-Phosphoribosyl)-5-amino-4-(N-succinocarboxamide)-imidazole <=> Fumarate + 1-(5'-Phosphoribosyl)-5-amino-4-imidazolecarboxamide (R04559, EC 4.3.2.2). Catalysed by adenylosuccinate lyase: purB.
Step 10: 1-(5'-Phosphoribosyl)-5-amino-4-imidazolecarboxamide <=> 1-(5'-Phosphoribosyl)-5-formamido-4-imidazolecarboxamide. 10-Formyltetrahydrofolate + 1-(5'-Phosphoribosyl)-5-amino-4-imidazolecarboxamide <=> Tetrahydrofolate + 1-(5'-Phosphoribosyl)-5-formamido-4-imidazolecarboxamide (R04560, EC 2.1.2.3). Catalysed by phosphoribosylaminoimidazolecarboxamide formyltransferase / IMP cyclohydrolase: purH (IMW88_04585).
Step 11: 1-(5'-Phosphoribosyl)-5-formamido-4-imidazolecarboxamide <=> IMP. IMP + H2O <=> 1-(5'-Phosphoribosyl)-5-formamido-4-imidazolecarboxamide (R01127, EC 3.5.4.10). Catalysed by phosphoribosylaminoimidazolecarboxamide formyltransferase / IMP cyclohydrolase: purH.

[KDO2-lipid A biosynthesis, Raetz pathway, LpxL-LpxM type (module M00060, partly present)]
Step 1: UDP-N-acetyl-alpha-D-glucosamine <=> UDP-3-O-(3-hydroxytetradecanoyl)-N-acetylglucosamine. (3R)-3-Hydroxytetradecanoyl-[acyl-carrier protein] + UDP-N-acetyl-alpha-D-glucosamine <=> Acyl-carrier protein + UDP-3-O-(3-hydroxytetradecanoyl)-N-acetylglucosamine (R04567, EC 2.3.1.129). Catalysed by UDP-N-acetylglucosamine acyltransferase: lpxA (IMW88_06965).
Step 2: UDP-3-O-(3-hydroxytetradecanoyl)-N-acetylglucosamine <=> UDP-3-O-(3-hydroxytetradecanoyl)-D-glucosamine. UDP-3-O-(3-hydroxytetradecanoyl)-N-acetylglucosamine + H2O <=> UDP-3-O-(3-hydroxytetradecanoyl)-D-glucosamine + Acetate (R04587, EC 3.5.1.108). Catalysed by UDP-3-O-[3-hydroxymyristoyl] N-acetylglucosamine deacetylase / 3-hydroxyacyl-[acyl-carrier-protein] dehydratase: IMW88_06970.
Step 3: UDP-3-O-(3-hydroxytetradecanoyl)-D-glucosamine <=> UDP-2,3-bis(3-hydroxytetradecanoyl)glucosamine. UDP-3-O-(3-hydroxytetradecanoyl)-D-glucosamine + (3R)-3-Hydroxytetradecanoyl-[acyl-carrier protein] <=> UDP-2,3-bis(3-hydroxytetradecanoyl)glucosamine + Acyl-carrier protein (R04550, EC 2.3.1.191). Catalysed by UDP-3-O-[3-hydroxymyristoyl] glucosamine N-acyltransferase: IMW88_03215, lpxD (IMW88_06975).
Step 4: UDP-2,3-bis(3-hydroxytetradecanoyl)glucosamine <=> Lipid X. UDP-2,3-bis(3-hydroxytetradecanoyl)glucosamine + H2O <=> UMP + Lipid X (R04549, EC 3.6.1.54). Catalysed by UDP-2,3-diacylglucosamine hydrolase: IMW88_03815.
Step 5: UDP-2,3-bis(3-hydroxytetradecanoyl)glucosamine + Lipid X <=> Lipid A disaccharide. UDP-2,3-bis(3-hydroxytetradecanoyl)glucosamine + Lipid X <=> UDP + Lipid A disaccharide (R04606, EC 2.4.1.182). Catalysed by lipid-A-disaccharide synthase: lpxB (IMW88_06635).
Step 6: Lipid A disaccharide <=> 2,3,2'3'-Tetrakis(3-hydroxytetradecanoyl)-D-glucosaminyl-1,6-beta-D-glucosamine 1,4'-bisphosphate. ATP + Lipid A disaccharide <=> ADP + 2,3,2'3'-Tetrakis(3-hydroxytetradecanoyl)-D-glucosaminyl-1,6-beta-D-glucosamine 1,4'-bisphosphate (R04657, EC 2.7.1.130). Catalysed by tetraacyldisaccharide 4'-kinase: lpxK (IMW88_00640).
Step 7: 2,3,2'3'-Tetrakis(3-hydroxytetradecanoyl)-D-glucosaminyl-1,6-beta-D-glucosamine 1,4'-bisphosphate <=> 3-Deoxy-D-manno-octulosonyl-lipid IV(A). 2,3,2'3'-Tetrakis(3-hydroxytetradecanoyl)-D-glucosaminyl-1,6-beta-D-glucosamine 1,4'-bisphosphate + CMP-3-deoxy-D-manno-octulosonate <=> 3-Deoxy-D-manno-octulosonyl-lipid IV(A) + CMP (R04658, EC 2.4.99.12). Catalysed by 3-deoxy-D-manno-octulosonic-acid transferase: IMW88_01625.
Step 8: 3-Deoxy-D-manno-octulosonyl-lipid IV(A) <=> KDO2-lipid IVA. 3-Deoxy-D-manno-octulosonyl-lipid IV(A) + CMP-3-deoxy-D-manno-octulosonate <=> KDO2-lipid IVA + CMP (R05074, EC 2.4.99.13). Catalysed by 3-deoxy-D-manno-octulosonic-acid transferase: IMW88_01625.
Step 9: KDO2-lipid IVA <=> Lauroyl-KDO2-lipid IV(A). Dodecanoyl-[acyl-carrier protein] + KDO2-lipid IVA <=> Lauroyl-KDO2-lipid IV(A) + Acyl-carrier protein (R05146, EC 2.3.1.241). Catalysed by Kdo2-lipid IVA lauroyltransferase/acyltransferase: IMW88_04175.
Step 10: Lauroyl-KDO2-lipid IV(A) <=> KDO2-lipid A. Reaction R05075. No gene is listed for this step.

[Lysine biosynthesis, succinyl-DAP pathway, aspartate => lysine (module M00016, partly present)]
Step 1: L-Aspartate <=> 4-Phospho-L-aspartate. Reaction R00480 (IMW88_11390, IMW88_12045), as in step 1 of module M00527.
Step 2: 4-Phospho-L-aspartate <=> L-Aspartate 4-semialdehyde. Reaction R02291 (IMW88_04135), as in step 2 of module M00527.
Step 3: L-Aspartate 4-semialdehyde <=> (2S,4S)-4-Hydroxy-2,3,4,5-tetrahydrodipicolinate. Reaction R10147 (IMW88_00595), as in step 3 of module M00527.
Step 4: (2S,4S)-4-Hydroxy-2,3,4,5-tetrahydrodipicolinate <=> 2,3,4,5-Tetrahydrodipicolinate. Reaction R04198 (dapB), as in step 4 of module M00527. Alternatively: Reaction R04199 (dapB), as in step 4 of module M00527.
Step 5: 2,3,4,5-Tetrahydrodipicolinate <=> N-Succinyl-2-L-amino-6-oxoheptanedioate. Succinyl-CoA + 2,3,4,5-Tetrahydrodipicolinate + H2O <=> CoA + N-Succinyl-2-L-amino-6-oxoheptanedioate (R04365, EC 2.3.1.117). Catalysed by 2,3,4,5-tetrahydropyridine-2,6-dicarboxylate N-succinyltransferase: IMW88_02175.
Step 6: N-Succinyl-2-L-amino-6-oxoheptanedioate <=> N-Succinyl-LL-2,6-diaminoheptanedioate. N-Succinyl-LL-2,6-diaminoheptanedioate + 2-Oxoglutarate <=> N-Succinyl-2-L-amino-6-oxoheptanedioate + L-Glutamate (R04475, EC 2.6.1.17). Catalysed by acetylornithine/N-succinyldiaminopimelate aminotransferase: IMW88_11485.
Step 7: N-Succinyl-LL-2,6-diaminoheptanedioate <=> LL-2,6-Diaminoheptanedioate. Reaction R02734. No gene is listed for this step.
Step 8: LL-2,6-Diaminoheptanedioate <=> meso-2,6-Diaminoheptanedioate. Reaction R02735 (IMW88_08655), as in step 6 of module M00527.
Step 9: meso-2,6-Diaminoheptanedioate <=> L-Lysine. Reaction R00451 (lysA), as in step 7 of module M00527.

[Riboflavin biosynthesis, plants and bacteria, GTP => riboflavin/FMN/FAD (module M00125, partly present)]
Step 1: GTP <=> 2,5-Diamino-6-(5-phospho-D-ribosylamino)pyrimidin-4(3H)-one. GTP + 4 H2O <=> Formate + 2,5-Diamino-6-(5-phospho-D-ribosylamino)pyrimidin-4(3H)-one + 2 Orthophosphate (R00425, EC 3.5.4.25). Catalysed by 3,4-dihydroxy 2-butanone 4-phosphate synthase / GTP cyclohydrolase II: IMW88_01120.
Step 2: 2,5-Diamino-6-(5-phospho-D-ribosylamino)pyrimidin-4(3H)-one <=> 5-Amino-6-(5'-phosphoribosylamino)uracil. 2,5-Diamino-6-(5-phospho-D-ribosylamino)pyrimidin-4(3H)-one + H2O <=> 5-Amino-6-(5'-phosphoribosylamino)uracil + Ammonia (R03459, EC 3.5.4.26). Catalysed by diaminohydroxyphosphoribosylaminopyrimidine deaminase / 5-amino-6-(5-phosphoribosylamino)uracil reductase: ribD (IMW88_00445).
Step 3: 5-Amino-6-(5'-phosphoribosylamino)uracil <=> 5-Amino-6-(5'-phospho-D-ribitylamino)uracil. 5-Amino-6-(5'-phospho-D-ribitylamino)uracil + NADP+ <=> 5-Amino-6-(5'-phosphoribosylamino)uracil + NADPH + H+ (R03458, EC 1.1.1.193). Catalysed by diaminohydroxyphosphoribosylaminopyrimidine deaminase / 5-amino-6-(5-phosphoribosylamino)uracil reductase: ribD.
Step 4: 5-Amino-6-(5'-phospho-D-ribitylamino)uracil <=> 5-Amino-6-(1-D-ribitylamino)uracil. Reaction R07280. No gene is listed for this step.
Step 5: New starting compound: D-Ribulose 5-phosphate <=> L-3,4-Dihydroxybutan-2-one 4-phosphate. D-Ribulose 5-phosphate <=> L-3,4-Dihydroxybutan-2-one 4-phosphate + Formate (R07281, EC 4.1.99.12). Catalysed by 3,4-dihydroxy 2-butanone 4-phosphate synthase / GTP cyclohydrolase II: IMW88_01120.
Step 6: 5-Amino-6-(1-D-ribitylamino)uracil + L-3,4-Dihydroxybutan-2-one 4-phosphate <=> 6,7-Dimethyl-8-(D-ribityl)lumazine. 5-Amino-6-(1-D-ribitylamino)uracil + L-3,4-Dihydroxybutan-2-one 4-phosphate <=> 6,7-Dimethyl-8-(D-ribityl)lumazine + 2 H2O + Orthophosphate (R04457, EC 2.5.1.78). Catalysed by 6,7-dimethyl-8-ribityllumazine synthase: IMW88_09050.
Step 7: 6,7-Dimethyl-8-(D-ribityl)lumazine <=> Riboflavin. 2 6,7-Dimethyl-8-(D-ribityl)lumazine <=> Riboflavin + 5-Amino-6-(1-D-ribitylamino)uracil (R00066, EC 2.5.1.9). Catalysed by riboflavin synthase: IMW88_01740.
Step 8: Riboflavin <=> FMN. ATP + Riboflavin <=> ADP + FMN (R00549, EC 2.7.1.26). Catalysed by riboflavin kinase / FMN adenylyltransferase: IMW88_00455.
Step 9: FMN <=> FAD. ATP + FMN <=> Diphosphate + FAD (R00161, EC 2.7.7.2). Catalysed by riboflavin kinase / FMN adenylyltransferase: IMW88_00455.

[Deoxyribonucleotide biosynthesis, ADP/GDP/CDP/UDP => dATP/dGTP/dCTP/dUTP (module M00053, partly present)]
Step 1: ADP <=> dADP. dADP + Thioredoxin disulfide + H2O <=> Thioredoxin + ADP (R02017, EC 1.17.4.1). Catalysed by ribonucleoside-diphosphate reductase alpha chain: IMW88_06360, IMW88_11600.
Step 2: dADP <=> dATP. ATP + dADP <=> ADP + dATP (R01137, EC 2.7.4.6). Catalysed by nucleoside-diphosphate kinase: IMW88_08990.
Step 3: New starting compound: GDP <=> dGDP. dGDP + Thioredoxin disulfide + H2O <=> GDP + Thioredoxin (R02019, EC 1.17.4.1). Catalysed by ribonucleoside-diphosphate reductase alpha chain: IMW88_06360, IMW88_11600.
Step 4: dGDP <=> dGTP. ATP + dGDP <=> ADP + dGTP (R01857, EC 2.7.4.6). Catalysed by nucleoside-diphosphate kinase: IMW88_08990.
Step 5: New starting compound: CDP <=> dCDP. dCDP + Thioredoxin disulfide + H2O <=> Thioredoxin + CDP (R02024, EC 1.17.4.1). Catalysed by ribonucleoside-diphosphate reductase alpha chain: IMW88_06360, IMW88_11600.
Step 6: dCDP <=> dCTP. ATP + dCDP <=> ADP + dCTP (R02326, EC 2.7.4.6). Catalysed by nucleoside-diphosphate kinase: IMW88_08990.
Step 7: New starting compound: UDP <=> dUDP. dUDP + Thioredoxin disulfide + H2O <=> Thioredoxin + UDP (R02018, EC 1.17.4.1). Catalysed by ribonucleoside-diphosphate reductase alpha chain: IMW88_06360, IMW88_11600.
Step 8: dUDP <=> dUTP. ATP + dUDP <=> ADP + dUTP (R02331, EC 2.7.4.6). Catalysed by nucleoside-diphosphate kinase: IMW88_08990.

[Heme biosynthesis, bacteria, glutamyl-tRNA => coproporphyrin III => heme (module M00926, partly present)]
Step 1: L-Glutamyl-tRNA(Glu) <=> (S)-4-Amino-5-oxopentanoate. Reaction R04109 (hemA), as in step 2 of module M00121.
Step 2: (S)-4-Amino-5-oxopentanoate <=> 5-Aminolevulinate. Reaction R02272 (hemL), as in step 3 of module M00121.
Step 3: 5-Aminolevulinate <=> Porphobilinogen. Reaction R00036 (hemB), as in step 4 of module M00121.
Step 4: Porphobilinogen <=> Hydroxymethylbilane. Reaction R00084 (hemC), as in step 5 of module M00121.
Step 5: Hydroxymethylbilane <=> Uroporphyrinogen III. Reaction R03165 (IMW88_04710, IMW88_09940), as in step 6 of module M00121.
Step 6: Uroporphyrinogen III <=> Coproporphyrinogen III. Reaction R03197 (hemE), as in step 7 of module M00121.
Step 7: Coproporphyrinogen III <=> Coproporphyrin III. Coproporphyrinogen III + 3 Oxygen <=> Coproporphyrin III + 3 Hydrogen peroxide (R04178, EC 1.3.3.15). Catalysed by protoporphyrinogen/coproporphyrinogen III oxidase: hemG.
Step 8: Coproporphyrin III <=> Fe-coproporphyrin III. Fe-coproporphyrin III + 2 H+ <=> Coproporphyrin III + Fe2+ (R11329, EC 4.99.1.9). Catalysed by protoporphyrin/coproporphyrin ferrochelatase: hemH.
Step 9: Fe-coproporphyrin III <=> Heme. Reaction R11522. No gene is listed for this step.

[Formaldehyde assimilation, serine pathway (module M00346, partly present)]
Step 1: Glycine <=> L-Serine. 5,10-Methylenetetrahydrofolate + Glycine + H2O <=> Tetrahydrofolate + L-Serine (R00945, EC 2.1.2.1). Catalysed by glycine hydroxymethyltransferase: IMW88_02935.
Step 2: L-Serine <=> Hydroxypyruvate. Reaction R00588. No gene is listed for this step.
Step 3: Hydroxypyruvate <=> D-Glycerate. D-Glycerate + NAD+ <=> Hydroxypyruvate + NADH + H+ (R01388, EC 1.1.1.29). Catalysed by glycerate dehydrogenase: IMW88_03350.
Step 4: D-Glycerate <=> 2-Phospho-D-glycerate. D-Glycerate + ATP <=> 2-Phospho-D-glycerate + ADP (R08572, EC 2.7.1.165). Catalysed by glycerate 2-kinase: IMW88_11045.
Step 5: 2-Phospho-D-glycerate <=> Phosphoenolpyruvate. Reaction R00658 (eno), as in step 9 of module M00001.
Step 6: Phosphoenolpyruvate <=> Oxaloacetate. Orthophosphate + Oxaloacetate <=> H2O + Phosphoenolpyruvate + CO2 (R00345, EC 4.1.1.31). Catalysed by phosphoenolpyruvate carboxylase: IMW88_02085.
Step 7: Oxaloacetate <=> (S)-Malate. Reaction R00342 (mdh), as in step 10 of module M00009.
Step 8: (S)-Malate <=> L-Malyl-CoA. Reaction R01256. No gene is listed for this step.
Step 9: L-Malyl-CoA <=> Glyoxylate. Reaction R00473. No gene is listed for this step.
Step 10: Glyoxylate <=> Glycine. Reaction R00588. No gene is listed for this step.

[De novo pyrimidine biosynthesis, glutamine (+ PRPP) => UMP (module M00051, partly present)]
Step 1: L-Glutamine <=> Carbamoyl phosphate. 2 ATP + L-Glutamine + HCO3- + H2O <=> 2 ADP + Orthophosphate + L-Glutamate + Carbamoyl phosphate (R00575, EC 6.3.5.5). Catalysed by carbamoyl-phosphate synthase large subunit: carB (IMW88_05780); carbamoyl-phosphate synthase small subunit: carA (IMW88_07760).
Step 2: Carbamoyl phosphate <=> N-Carbamoyl-L-aspartate. Carbamoyl phosphate + L-Aspartate <=> Orthophosphate + N-Carbamoyl-L-aspartate (R01397, EC 2.1.3.2). Catalysed by aspartate carbamoyltransferase catalytic subunit: IMW88_08085.
Step 3: N-Carbamoyl-L-aspartate <=> (S)-Dihydroorotate. (S)-Dihydroorotate + H2O <=> N-Carbamoyl-L-aspartate (R01993, EC 3.5.2.3). Catalysed by dihydroorotase: IMW88_07050, pyrC (IMW88_08695).
Step 4: (S)-Dihydroorotate <=> Orotate. (S)-Dihydroorotate + Quinone <=> Orotate + Hydroquinone (R01868, EC 1.3.5.2). Catalysed by dihydroorotate dehydrogenase: IMW88_05915.
Step 5: Orotate + 5-Phospho-alpha-D-ribose 1-diphosphate <=> Orotidine 5'-phosphate. Orotidine 5'-phosphate + Diphosphate <=> Orotate + 5-Phospho-alpha-D-ribose 1-diphosphate (R01870, EC 2.4.2.10). Catalysed by orotate phosphoribosyltransferase: IMW88_10375.
Step 6: Orotidine 5'-phosphate <=> UMP. Orotidine 5'-phosphate <=> UMP + CO2 (R00965, EC 4.1.1.23). Catalysed by orotidine-5'-phosphate decarboxylase: pyrF (IMW88_10855).

[Pimeloyl-ACP biosynthesis, BioC-BioH pathway, malonyl-ACP => pimeloyl-ACP (module M00572, partly present)]
Step 1: Malonyl-[acyl-carrier protein] <=> Malonyl-[acp] methyl ester. Reaction R09543. No gene is listed for this step.
Step 2: Malonyl-[acp] methyl ester <=> 3-Ketoglutaryl-[acp] methyl ester. Malonyl-[acp] methyl ester + Malonyl-[acyl-carrier protein] <=> 3-Ketoglutaryl-[acp] methyl ester + CO2 + Acyl-carrier protein (R10115, EC 2.3.1.179). Catalysed by 3-oxoacyl-[acyl-carrier-protein] synthase II: fabF.
Step 3: 3-Ketoglutaryl-[acp] methyl ester <=> 3-Hydroxyglutaryl-[acp] methyl ester. 3-Ketoglutaryl-[acp] methyl ester + NADPH + H+ <=> 3-Hydroxyglutaryl-[acp] methyl ester + NADP+ (R10116, EC 1.1.1.100). Catalysed by 3-oxoacyl-[acyl-carrier protein] reductase: IMW88_04265, fabG.
Step 4: 3-Hydroxyglutaryl-[acp] methyl ester <=> Enoylglutaryl-[acp] methyl ester. Reaction R10117. No gene is listed for this step.
Step 5: Enoylglutaryl-[acp] methyl ester <=> Glutaryl-[acp] methyl ester. Enoylglutaryl-[acp] methyl ester + NADPH + H+ <=> Glutaryl-[acp] methyl ester + NADP+ (R10118, EC 1.3.1.10). Catalysed by enoyl-[acyl-carrier protein] reductase I: IMW88_01545.
Step 6: Glutaryl-[acp] methyl ester <=> 3-Ketopimeloyl-[acp] methyl ester. Glutaryl-[acp] methyl ester + Malonyl-[acyl-carrier protein] <=> 3-Ketopimeloyl-[acp] methyl ester + CO2 + Acyl-carrier protein (R10119, EC 2.3.1.179). Catalysed by 3-oxoacyl-[acyl-carrier-protein] synthase II: fabF.
Step 7: 3-Ketopimeloyl-[acp] methyl ester <=> 3-Hydroxypimeloyl-[acp] methyl ester. 3-Ketopimeloyl-[acp] methyl ester + NADPH + H+ <=> 3-Hydroxypimeloyl-[acp] methyl ester + NADP+ (R10120, EC 1.1.1.100). Catalysed by 3-oxoacyl-[acyl-carrier protein] reductase: IMW88_04265, fabG.
Step 8: 3-Hydroxypimeloyl-[acp] methyl ester <=> Enoylpimeloyl-[acp] methyl ester. Reaction R10121. No gene is listed for this step.
Step 9: Enoylpimeloyl-[acp] methyl ester <=> Pimeloyl-[acyl-carrier protein] methyl ester. Enoylpimeloyl-[acp] methyl ester + NADPH + H+ <=> Pimeloyl-[acyl-carrier protein] methyl ester + NADP+ (R10122, EC 1.3.1.10). Catalysed by enoyl-[acyl-carrier protein] reductase I: IMW88_01545.
Step 10: Pimeloyl-[acyl-carrier protein] methyl ester <=> Pimeloyl-[acyl-carrier protein]. Reaction R09725. No gene is listed for this step.

[Arginine biosynthesis, glutamate => acetylcitrulline => arginine (module M00845, partly present)]
Step 1: L-Glutamate <=> N-Acetyl-L-glutamate. Reaction R00259. No gene is listed for this step.
Step 2: N-Acetyl-L-glutamate <=> N-Acetyl-L-glutamate 5-phosphate. ATP + N-Acetyl-L-glutamate <=> ADP + N-Acetyl-L-glutamate 5-phosphate (R02649, EC 2.7.2.8). Catalysed by acetylglutamate kinase: argB (IMW88_11475).
Step 3: N-Acetyl-L-glutamate 5-phosphate <=> N-Acetyl-L-glutamate 5-semialdehyde. N-Acetyl-L-glutamate 5-semialdehyde + Orthophosphate + NADP+ <=> N-Acetyl-L-glutamate 5-phosphate + NADPH + H+ (R03443, EC 1.2.1.38). Catalysed by N-acetyl-gamma-glutamyl-phosphate reductase: IMW88_11490.
Step 4: N-Acetyl-L-glutamate 5-semialdehyde <=> N-Acetylornithine. N-Acetylornithine + 2-Oxoglutarate <=> N-Acetyl-L-glutamate 5-semialdehyde + L-Glutamate (R02283, EC 2.6.1.11). Catalysed by acetylornithine/N-succinyldiaminopimelate aminotransferase: IMW88_11485.
Step 5: N-Acetylornithine + Carbamoyl phosphate <=> N-Acetyl-L-citrulline. Reaction R07245. No gene is listed for this step.
Step 6: N-Acetyl-L-citrulline <=> L-Citrulline. N-Acetyl-L-citrulline + H2O <=> Acetate + L-Citrulline (R09107, EC 3.5.1.16). Catalysed by acetylornithine deacetylase: IMW88_11470.
Step 7: L-Citrulline + L-Aspartate <=> N-(L-Arginino)succinate. ATP + L-Citrulline + L-Aspartate <=> AMP + Diphosphate + N-(L-Arginino)succinate (R01954, EC 6.3.4.5). Catalysed by argininosuccinate synthase: argG (IMW88_11495).
Step 8: N-(L-Arginino)succinate <=> L-Arginine + Fumarate. N-(L-Arginino)succinate <=> Fumarate + L-Arginine (R01086, EC 4.3.2.1). Catalysed by argininosuccinate lyase: argH (IMW88_08705).

[PreQ1 biosynthesis, GTP => 7-Aminomethyl-7-deazaguanine (module M00988, partly present)]
Step 1: GTP <=> Formamidopyrimidine nucleoside triphosphate. Reaction R00428 (folE), as in step 1 of module M00126.
Step 2: Formamidopyrimidine nucleoside triphosphate <=> 2,5-Diaminopyrimidine nucleoside triphosphate. Reaction R05046 (folE), as in step 2 of module M00126.
Step 3: 2,5-Diaminopyrimidine nucleoside triphosphate <=> 2,5-Diamino-6-(5'-triphosphoryl-3',4'-trihydroxy-2'-oxopentyl)-amino-4-oxopyrimidine. Reaction R05048 (folE), as in step 3 of module M00126.
Step 4: 2,5-Diamino-6-(5'-triphosphoryl-3',4'-trihydroxy-2'-oxopentyl)-amino-4-oxopyrimidine <=> 7,8-Dihydroneopterin 3'-triphosphate. Reaction R04639 (folE), as in step 4 of module M00126.
Step 5: 7,8-Dihydroneopterin 3'-triphosphate <=> 6-Carboxy-5,6,7,8-tetrahydropterin. 7,8-Dihydroneopterin 3'-triphosphate + H2O <=> 6-Carboxy-5,6,7,8-tetrahydropterin + Acetaldehyde + Triphosphate (R09959, EC 4.1.2.50). Catalysed by 6-pyruvoyltetrahydropterin/6-carboxytetrahydropterin synthase: IMW88_07155, IMW88_08470.
Step 6: 6-Carboxy-5,6,7,8-tetrahydropterin <=> 7-Carboxy-7-carbaguanine. 6-Carboxy-5,6,7,8-tetrahydropterin <=> 7-Carboxy-7-carbaguanine + Ammonia (R10002, EC 4.3.99.3). Catalysed by 7-carboxy-7-deazaguanine synthase: IMW88_00975.
Step 7: 7-Carboxy-7-carbaguanine <=> 7-Cyano-7-carbaguanine. Reaction R09978. No gene is listed for this step.
Step 8: 7-Cyano-7-carbaguanine <=> 7-Aminomethyl-7-carbaguanine. Reaction R07605. No gene is listed for this step.

[Shikimate pathway, phosphoenolpyruvate + erythrose-4P => chorismate (module M00022, partly present)]
Step 1: Phosphoenolpyruvate + D-Erythrose 4-phosphate <=> 2-Dehydro-3-deoxy-D-arabino-heptonate 7-phosphate. Reaction R01826. No gene is listed for this step.
Step 2: 2-Dehydro-3-deoxy-D-arabino-heptonate 7-phosphate <=> 3-Dehydroquinate. 2-Dehydro-3-deoxy-D-arabino-heptonate 7-phosphate <=> 3-Dehydroquinate + Orthophosphate (R03083, EC 4.2.3.4). Catalysed by 3-dehydroquinate synthase: aroB (IMW88_09275).
Step 3: 3-Dehydroquinate <=> 3-Dehydroshikimate. 3-Dehydroquinate <=> 3-Dehydroshikimate + H2O (R03084, EC 4.2.1.10). Catalysed by 3-dehydroquinate dehydratase II: aroQ (IMW88_07830).
Step 4: 3-Dehydroshikimate <=> Shikimate. Reaction R02413. No gene is listed for this step.
Step 5: Shikimate <=> Shikimate 3-phosphate. ATP + Shikimate <=> ADP + Shikimate 3-phosphate (R02412, EC 2.7.1.71). Catalysed by shikimate kinase: IMW88_10865.
Step 6: Shikimate 3-phosphate <=> 5-O-(1-Carboxyvinyl)-3-phosphoshikimate. Phosphoenolpyruvate + Shikimate 3-phosphate <=> Orthophosphate + 5-O-(1-Carboxyvinyl)-3-phosphoshikimate (R03460, EC 2.5.1.19). Catalysed by 3-phosphoshikimate 1-carboxyvinyltransferase: aroA (IMW88_09280).
Step 7: 5-O-(1-Carboxyvinyl)-3-phosphoshikimate <=> Chorismate. 5-O-(1-Carboxyvinyl)-3-phosphoshikimate <=> Chorismate + Orthophosphate (R01714, EC 4.2.3.5). Catalysed by chorismate synthase: IMW88_09285.

[Methionine biosynthesis, aspartate => homoserine => methionine (module M00017, partly present)]
Step 1: L-Aspartate <=> 4-Phospho-L-aspartate. Reaction R00480 (IMW88_11390, IMW88_12045), as in step 1 of module M00527.
Step 2: 4-Phospho-L-aspartate <=> L-Aspartate 4-semialdehyde. Reaction R02291 (IMW88_04135), as in step 2 of module M00527.
Step 3: L-Aspartate 4-semialdehyde <=> L-Homoserine. Reaction R01773 or R01775. No gene is listed for this step.
Step 4: L-Homoserine <=> O-Succinyl-L-homoserine. Reaction R01777. No gene is listed for this step.
Step 5: O-Succinyl-L-homoserine <=> L-Cystathionine. Reaction R03260. No gene is listed for this step.
Step 6: From the product of step 3: L-Homoserine <=> O-Phospho-L-homoserine. ATP + L-Homoserine <=> ADP + O-Phospho-L-homoserine (R01771, EC 2.7.1.39). Catalysed by homoserine kinase: IMW88_10490.
Step 7: O-Phospho-L-homoserine <=> L-Cystathionine. Reaction R13363. No gene is listed for this step.
Step 8: L-Cystathionine <=> L-Homocysteine. L-Cystathionine + H2O <=> L-Homocysteine + Ammonia + Pyruvate (R01286, EC 4.4.1.13). Catalysed by cysteine-S-conjugate beta-lyase: IMW88_04965.
Step 9: L-Homocysteine <=> L-Methionine. 5-Methyltetrahydropteroyltri-L-glutamate + L-Homocysteine <=> Tetrahydropteroyltri-L-glutamate + L-Methionine (R04405, EC 2.1.1.14). Catalysed by 5-methyltetrahydropteroyltriglutamate--homocysteine methyltransferase: metE (IMW88_03505).

[Pyrimidine deoxyribonucleotide biosynthesis, UDP => dTTP (module M00938, partly present)]
Step 1: UDP <=> dUDP. Reaction R02018 (IMW88_06360, IMW88_11600), as in step 7 of module M00053.
Step 2: dUDP <=> dUTP. Reaction R02331 (IMW88_08990), as in step 8 of module M00053.
Step 3: dUTP <=> dUMP. dUTP + H2O <=> dUMP + Diphosphate (R02100, EC 3.6.1.23). Catalysed by dUTP diphosphatase: dut (IMW88_06540).
Step 4: dUMP <=> dTMP. dUMP + 5,10-Methylenetetrahydrofolate <=> Dihydrofolate + dTMP (R02101, EC 2.1.1.45). Catalysed by thymidylate synthase: IMW88_08465.
Step 5: dTMP <=> dTDP. Reaction R02094. No gene is listed for this step.
Step 6: dTDP <=> dTTP. ATP + dTDP <=> ADP + dTTP (R02093, EC 2.7.4.6). Catalysed by nucleoside-diphosphate kinase: IMW88_08990.

[Glucuronate degradation, glucuronate => pyruvate + glyceraldehyde-3P (module M00061, partly present)]
Step 1: D-Glucuronate <=> D-Fructuronate (R01482, EC 5.3.1.12). Catalysed by glucuronate isomerase: uxaC (IMW88_08050).
Step 2: D-Fructuronate <=> D-Mannonate. Reaction R02454. No gene is listed for this step.
Step 3: D-Mannonate <=> 2-Dehydro-3-deoxy-D-gluconate. D-Mannonate <=> 2-Dehydro-3-deoxy-D-gluconate + H2O (R05606, EC 4.2.1.8). Catalysed by mannonate dehydratase: uxuA (IMW88_08230).
Step 4: 2-Dehydro-3-deoxy-D-gluconate <=> 2-Dehydro-3-deoxy-6-phospho-D-gluconate. ATP + 2-Dehydro-3-deoxy-D-gluconate <=> ADP + 2-Dehydro-3-deoxy-6-phospho-D-gluconate (R01541, EC 2.7.1.45). Catalysed by 2-dehydro-3-deoxygluconokinase: IMW88_08065.
Step 5: 2-Dehydro-3-deoxy-6-phospho-D-gluconate <=> Pyruvate + D-Glyceraldehyde 3-phosphate. 2-Dehydro-3-deoxy-6-phospho-D-gluconate <=> D-Glyceraldehyde 3-phosphate + Pyruvate (R05605, EC 4.1.2.14). Catalysed by 2-dehydro-3-deoxyphosphogluconate aldolase / (4S)-4-hydroxy-2-oxoglutarate aldolase: IMW88_08070.

[Pantothenate biosynthesis, valine/L-aspartate => pantothenate (module M00119, partly present)]
Step 1: L-Valine <=> 3-Methyl-2-oxobutanoic acid. Reaction R01214 (IMW88_07175, IMW88_07550), as in step 5 of module M00019.
Step 2: 3-Methyl-2-oxobutanoic acid <=> 2-Dehydropantoate. 5,10-Methylenetetrahydrofolate + 3-Methyl-2-oxobutanoic acid + H2O <=> Tetrahydrofolate + 2-Dehydropantoate (R01226, EC 2.1.2.11). Catalysed by 3-methyl-2-oxobutanoate hydroxymethyltransferase: panB (IMW88_11870).
Step 3: 2-Dehydropantoate <=> (R)-Pantoate. Reaction R02472. No gene is listed for this step.
Step 4: New starting compound: L-Aspartate <=> beta-Alanine. L-Aspartate <=> beta-Alanine + CO2 (R00489, EC 4.1.1.11). Catalysed by aspartate 1-decarboxylase: IMW88_11900.
Step 5: (R)-Pantoate + beta-Alanine <=> Pantothenate. ATP + (R)-Pantoate + beta-Alanine <=> AMP + Diphosphate + Pantothenate (R02473, EC 6.3.2.1). Catalysed by pantoate--beta-alanine ligase: IMW88_11910.

[Galacturonate degradation, bacteria, galacturonate => pyruvate + glyceraldehyde-3P (module M00631, partly present)]
Step 1: D-Galacturonate <=> D-Tagaturonate (R01983, EC 5.3.1.12). Catalysed by glucuronate isomerase: uxaC.
Step 2: D-Tagaturonate <=> D-Altronate. D-Altronate + NAD+ <=> D-Tagaturonate + NADH + H+ (R02555, EC 1.1.1.58). Catalysed by tagaturonate reductase: IMW88_08040.
Step 3: D-Altronate <=> 2-Dehydro-3-deoxy-D-gluconate. Reaction R01540. No gene is listed for this step.
Step 4: 2-Dehydro-3-deoxy-D-gluconate <=> 2-Dehydro-3-deoxy-6-phospho-D-gluconate. Reaction R01541 (IMW88_08065), as in step 4 of module M00061.
Step 5: 2-Dehydro-3-deoxy-6-phospho-D-gluconate <=> Pyruvate + D-Glyceraldehyde 3-phosphate. Reaction R05605 (IMW88_08070), as in step 5 of module M00061.

[UDP-MurNAc biosynthesis, Fru-6P => UDP-MurNAc (module M00995, partly present)]
Step 1: D-Fructose 6-phosphate <=> D-Glucosamine 6-phosphate. L-Glutamine + D-Fructose 6-phosphate <=> L-Glutamate + D-Glucosamine 6-phosphate (R00768, EC 2.6.1.16). Catalysed by glutamine---fructose-6-phosphate transaminase (isomerizing): glmS (IMW88_02820).
Step 2: D-Glucosamine 6-phosphate <=> alpha-D-Glucosamine 1-phosphate. Reaction R02060. No gene is listed for this step.
Step 3: alpha-D-Glucosamine 1-phosphate <=> N-Acetyl-alpha-D-glucosamine 1-phosphate. Reaction R05332. No gene is listed for this step.
Step 4: N-Acetyl-alpha-D-glucosamine 1-phosphate <=> UDP-N-acetyl-alpha-D-glucosamine. Reaction R00416. No gene is listed for this step.
Step 5: UDP-N-acetyl-alpha-D-glucosamine <=> UDP-N-acetyl-3-(1-carboxyvinyl)-D-glucosamine. Phosphoenolpyruvate + UDP-N-acetyl-alpha-D-glucosamine <=> UDP-N-acetyl-3-(1-carboxyvinyl)-D-glucosamine + Orthophosphate (R00660, EC 2.5.1.7). Catalysed by UDP-N-acetylglucosamine 1-carboxyvinyltransferase: murA (IMW88_04255).
Step 6: UDP-N-acetyl-3-(1-carboxyvinyl)-D-glucosamine <=> UDP-N-acetylmuramate. UDP-N-acetylmuramate + NAD+ <=> UDP-N-acetyl-3-(1-carboxyvinyl)-D-glucosamine + NADH + H+ (R03191, EC 1.3.1.98). Catalysed by UDP-N-acetylmuramate dehydrogenase: murB (IMW88_09545). Alternatively: UDP-N-acetylmuramate + NADP+ <=> UDP-N-acetyl-3-(1-carboxyvinyl)-D-glucosamine + NADPH + H+ (R03192, EC 1.3.1.98). Catalysed by UDP-N-acetylmuramate dehydrogenase: murB.

[Phenylalanine biosynthesis, chorismate => phenylpyruvate => phenylalanine (module M00024, partly present)]
Step 1: Chorismate <=> Prephenate (R01715, EC 5.4.99.5). Catalysed by chorismate mutase: IMW88_09270.
Step 2: Prephenate <=> Phenylpyruvate. Prephenate <=> Phenylpyruvate + H2O + CO2 (R01373, EC 4.2.1.51). Catalysed by prephenate dehydratase: IMW88_09255.
Step 3: Phenylpyruvate <=> L-Phenylalanine. L-Phenylalanine + 2-Oxoglutarate <=> Phenylpyruvate + L-Glutamate (R00694, EC 2.6.1.1, 2.6.1.9). Catalysed by aspartate aminotransferase: IMW88_07770, IMW88_09555; histidinol-phosphate aminotransferase: hisC.

[Tyrosine biosynthesis, chorismate => HPP => tyrosine (module M00025, partly present)]
Step 1: Chorismate <=> Prephenate. Reaction R01715 (IMW88_09270), as in step 1 of module M00024.
Step 2: Prephenate <=> 3-(4-Hydroxyphenyl)pyruvate. Prephenate + NAD+ <=> 3-(4-Hydroxyphenyl)pyruvate + CO2 + NADH + H+ (R01728, EC 1.3.1.12). Catalysed by prephenate dehydrogenase: IMW88_09265.
Step 3: 3-(4-Hydroxyphenyl)pyruvate <=> L-Tyrosine. L-Tyrosine + 2-Oxoglutarate <=> 3-(4-Hydroxyphenyl)pyruvate + L-Glutamate (R00734, EC 2.6.1.1, 2.6.1.9). Catalysed by aspartate aminotransferase: IMW88_07770, IMW88_09555; histidinol-phosphate aminotransferase: hisC.

[Coenzyme M biosynthesis (module M00358, partly present)]
Step 1: Phosphoenolpyruvate <=> (2R)-O-Phospho-3-sulfolactate. (2R)-O-Phospho-3-sulfolactate <=> Sulfite + Phosphoenolpyruvate (R07476, EC 4.4.1.19). Catalysed by phosphosulfolactate synthase: IMW88_08670.
Step 2: (2R)-O-Phospho-3-sulfolactate <=> (2R)-3-Sulfolactate. (2R)-O-Phospho-3-sulfolactate + H2O <=> (2R)-3-Sulfolactate + Orthophosphate (R05789, EC 3.1.3.71). Catalysed by 2-phosphosulfolactate phosphatase: IMW88_04020.
Step 3: (2R)-3-Sulfolactate <=> 3-Sulfopyruvate. (2R)-3-Sulfolactate + NAD+ <=> 3-Sulfopyruvate + NADH + H+ (R07136, EC 1.1.1.337, 1.1.1.37). Catalysed by malate dehydrogenase: mdh; L-2-hydroxycarboxylate dehydrogenase (NAD+): IMW88_12050.
Step 4: 3-Sulfopyruvate <=> Sulfoacetaldehyde. Reaction R05774. No gene is listed for this step.
Step 5: Sulfoacetaldehyde <=> Coenzyme M. Reaction R09153. No gene is listed for this step.

[C1-unit interconversion, prokaryotes (module M00140, partly present)]
Step 1: Tetrahydrofolate <=> 5,10-Methylenetetrahydrofolate. Reaction R00945 (IMW88_02935), as in step 1 of module M00346.
